Dipeptidases in Saccharomyces cerevisiae S288C
Subsystem of Model Exported from COBRA Toolbox (hongzhonglu/yeast_GEM_multi_omics_analysis), a genome-scale metabolic model of Saccharomyces cerevisiae S288C. It holds 9 reactions.

1. dipeptidase
   H2O + Gly-Met => L-methionine + L-glycine  (cytoplasm)

2. dipeptidase
   H2O + Ala-Asp => L-aspartate + L-alanine  (cytoplasm)

3. L-alanyl-gamma-L-glutamate peptidase
   H2O + Ala-Glu => L-glutamate + L-alanine  (cytoplasm)

4. cytosol nonspecific dipeptidase
   H2O + Ala-Gln => L-glutamine + L-alanine  (cytoplasm)

5. Cytosol non-specific dipeptidase
   H2O + Ala-His => L-histidine + L-alanine  (cytoplasm)

6. Cytosol non-specific dipeptidase
   H2O + Ala-Thr => L-alanine + L-threonine  (cytoplasm)

7. Cytosol non-specific dipeptidase
   H2O + Gly-Asn => L-asparagine + L-glycine  (cytoplasm)

8. Cytosol non-specific dipeptidase
   H2O + Gly-Gln => L-glutamine + L-glycine  (cytoplasm)

9. cytosol nonspecific dipeptidase
   H2O + Gly-Glu => L-glutamate + L-glycine  (cytoplasm)